Cardiolipin Biosynthesis CL(20:3(11Z,14Z,17Z)/16:0/18:1(9Z)/16:1(9Z)) (SMP0233329)

Organism: Homo sapiens
Category: Metabolite Pathway / Metabolic

Reactions among these elements:
1. Dihydroxyacetone phosphate + NADH => Glycerol 3-phosphate + NAD; catalysed by Glycerol-3-phosphate dehydrogenase [NAD(+)], cytoplasmic (GPD1)

Proteins:
Glycerol-3-phosphate dehydrogenase [NAD(+)], cytoplasmic (GPD1, P21695); 1-Acyl-sn-glycerol-3-phosphate acyltransferase epsilon (AGPAT5, Q9NUQ2); Phosphatidate cytidylyltransferase 2 (CDS2, O95674); CDP-diacylglycerol--glycerol-3-phosphate 3-phosphatidyltransferase, mitochondrial (PGS1, Q32NB8); Phosphatidylglycerophosphatase and protein-tyrosine phosphatase 1 (PTPMT1, Q8WUK0); Cardiolipin synthase (CRLS1, Q9UJA2); Glycerol-3-phosphate acyltransferase

Genes in the diagram:
GPAM

Metabolites:
CDP-DG(18:1(9Z)/16:1(9Z)); Coenzyme A; Cytidine monophosphate; Cytidine triphosphate; Dihydroxyacetone phosphate; Eicosatrienoyl-CoA; Glycerol 3-phosphate; Hydrogen Ion; NAD; NADH; PG(16:0/16:0); Phosphate; Pyrophosphate; Water

Summary:
Cardiolipin (CL) is an important component of the inner mitochondrial membrane where it constitutes about 20% of the total lipid composition. It is essential for the optimal function of numerous enzymes that are involved in mitochondrial energy metabolism (Wikipedia). Cardiolipin biosynthesis occurs mainly in the mitochondria, but there also exists an alternative synthesis route for CDP-diacylglycerol that takes place in the endoplasmic reticulum. This second route may supplement this pathway. All membrane-localized enzymes are coloured dark green in the image. First, dihydroxyacetone phosphate (or glycerone phosphate) from glycolysis is used by the cytosolic enzyme glycerol-3-phosphate dehydrogenase [NAD(+)] to synthesize sn-glycerol 3-phosphate. Second, the mitochondrial outer membrane enzyme glycerol-3-phosphate acyltransferase esterifies an acyl-group to the sn-1 position of sn-glycerol 3-phosphate to form 1-acyl-sn-glycerol 3-phosphate (lysophosphatidic acid or LPA). Third, the enzyme 1-acyl-sn-glycerol-3-phosphate acyltransferase converts LPA into phosphatidic acid (PA or 1,2-diacyl-sn-glycerol 3-phosphate) by esterifying an acyl-group to the sn-2 position of the glycerol backbone. PA is then transferred to the inner mitochondrial membrane to continue cardiolipin synthesis. Fourth, magnesium-dependent phosphatidate cytidylyltransferase catalyzes the conversion of PA into CDP-diacylglycerol. Fifth, CDP-diacylglycerol--glycerol-3-phosphate 3-phosphatidyltransferase synthesizes phosphatidylglycerophosphate (PGP). Sixth, phosphatidylglycerophosphatase and protein-tyrosine phosphatase dephosphorylates PGP to form phosphatidylglycerol (PG). Last, cardiolipin synthase catalyzes the synthesis of cardiolipin by transferring a phosphatidyl group from a second CDP-diacylglycerol to PG. It requires a divalent metal cation cofactor.

References:
PMID 16678169, PMID 21173190, PMID 22409430, PMID 18238778, PMID 16460752, PMID 24549054, PMID 7772607, PMID 14702039, PMID 17974005